One subsystem of allOutput (diCenzo-GC/S_meliloti_pSymA_swapping), a genome-scale metabolic model of an organism or community that the file does not name: 5 reactions and 12 genes.
The model file names no subsystems; reactions are grouped by the subsystem or pathway that their identifiers have in BiGG, VMH, KEGG or MetaCyc, so a group may be only a fragment of its pathway.

1. D-Fructose-6-phosphate D-erythrose-4-phosphate-lyase, EC 4.1.2.22
   H+ + Phosphate + D-fructose-6-phosphate -> H2O + D-Erythrose4-phosphate + Acetylphosphate  (cytosol)
   Genes: Annotation_Ak83.CDS.14248

2. D-Fructose 6-phosphate:D-glyceraldehyde-3-phosphate glycolaldehyde, EC 2.2.1.1
   D-fructose-6-phosphate + Glyceraldehyde3-phosphate <-> D-Erythrose4-phosphate + D-Xylulose5-phosphate  (cytosol)
   Genes: (Annotation_Ak83.CDS.13626 or Annotation_Ak83.CDS.9453 or Annotation_Ak83.CDS.13427) or Annotation_Ak83.CDS.12420 or Annotation_Ak83.CDS.12421

3. Sedoheptulose 1,7-bisphosphate D-glyceraldehyde-3-phosphate-lyase, EC 4.1.2.-, 4.1.2.13
   Sedoheptulose 1,7-bisphosphate <-> Glycerone-phosphate + D-Erythrose4-phosphate  (cytosol)
   Genes: (Annotation_Ak83.CDS.10325 or Annotation_Ak83.CDS.9454) or Annotation_Ak83.CDS.13630

4. ATP:D-ribulose-5-phosphate 1-phosphotransferase, EC 2.7.1.19
   ATP + D-Ribulose5-phosphate -> ADP + D-Ribulose 1,5-bisphosphate  (cytosol)
   Genes: Annotation_Ak83.CDS.9452 Closed in the default model.

5. D-Ribulose 1,5-bisphosphate carboxy-lyase (dimerizing), EC 4.1.1.39
   H2O + CO2 + D-Ribulose 1,5-bisphosphate <-> 2 H+ + 2 3-Phosphoglycerate  (cytosol)
   Genes: Annotation_Ak83.CDS.9456 or Annotation_Ak83.CDS.9455

Subsystem: Carbon fixation in photosynthetic organisms